AGORA2 Klebsiella pneumoniae subsp pneumoniae KPNIH11: Glycolysis/gluconeogenesis
Organism: Klebsiella pneumoniae subsp pneumoniae KPNIH11
37 reactions and 97 genes.
Reactions are grouped by the subsystem they have in other AGORA2 strains.

1. 6-phospho-beta-glucosidase (6PHBG), EC 3.2.1.86
   H2O + Salicin 6-phosphate => 2-(Hydroxymethyl)phenol + D-Glucose 6-phosphate  (cytoplasm)
   Genes: KPNIH11_RS13380 or WP_004148093.1 or WP_002895865.1 or WP_002886908.1 or KPNIH11_RS04290 or WP_002913829.1 or KPNIH11_RS27170 or KPNIH11_RS25740 or KPNIH11_RS19205 or WP_002912837.1 or WP_002916322.1 or WP_002914970.1 or WP_002914881.1 or WP_002901977.1 or KPNIH11_RS06150 or KPNIH11_RS25955

2. alpha-D-Glucose 6-phosphate ketol-isomerase (G6PI), EC 5.3.1.9
   D-Glucose 6-phosphate <=> beta-D-glucose 6-phosphate  (cytoplasm)
   Genes: WP_002884631.1 or KPNIH11_RS05715

3. beta-D-Glucose 6-phosphate ketol-isomerase (G6PI3), EC 5.3.1.9
   beta-D-glucose 6-phosphate <=> D-Fructose 6-phosphate  (cytoplasm)
   Genes: WP_002884631.1 or KPNIH11_RS05715

4. Phosphofructokinase (PFK), EC 2.7.1.11
   ATP + D-Fructose 6-phosphate => ADP + D-Fructose 1,6-bisphosphate + H+  (cytoplasm)
   Genes: 1094171.3.2563_23.peg or 1094171.3.3418_22.peg or 1094171.3.3449_22.peg or 1094171.3.3450_22.peg

5. Fructose-Bisphosphate Aldolase (FBA), EC 4.1.2.13
   D-Fructose 1,6-bisphosphate <=> Dihydroxyacetone phosphate + Glyceraldehyde 3-phosphate  (cytoplasm)
   Genes: 1094171.3.1728_5.peg or 1094171.3.45_4.peg or 1094171.3.840_5.peg

6. Triose-Phosphate Isomerase (TPI), EC 5.3.1.1
   Dihydroxyacetone phosphate <=> Glyceraldehyde 3-phosphate  (cytoplasm)
   Genes: 1094171.3.4085_45.peg

7. Glyceraldehyde-3-Phosphate Dehydrogenase (GAPD), EC 1.2.1.12, 1.2.1.59
   Glyceraldehyde 3-phosphate + NAD+ + phosphate <=> 3-Phospho-D-glyceroyl phosphate + H+ + NADH  (cytoplasm)

8. Acylphosphatase (ACYP), EC 3.6.1.7
   3-Phospho-D-glyceroyl phosphate + H2O => 3-Phospho-D-glycerate + H+ + phosphate  (cytoplasm)
   Genes: KPNIH11_RS20640

9. Phosphoglycerate Kinase (PGK), EC 2.7.2.3
   3-Phospho-D-glycerate + ATP <=> 3-Phospho-D-glyceroyl phosphate + ADP  (cytoplasm)
   Genes: 1094171.3.1729_30.peg

10. D-Glyceraldehyde-3-phosphate:NADP+ oxidoreductase(phosphorylating) (GAPD_NADP), EC 1.2.1.13, 1.2.1.59
   Glyceraldehyde 3-phosphate + NADP+ + phosphate <=> 3-Phospho-D-glyceroyl phosphate + H+ + NADPH  (cytoplasm)
   Genes: 1094171.3.4926_12.peg

11. Phosphoglycerate Mutase (PGM), EC 5.4.2.1, 5.4.2.11, 5.4.2.12
   D-Glycerate 2-phosphate <=> 3-Phospho-D-glycerate  (cytoplasm)
   Genes: 1094171.3.1050_33.peg or 1094171.3.3530_33.peg or 1094171.3.4211_34.peg or 1094171.3.452_33.peg

12. Fructose-Bisphosphatase (FBP), EC 3.1.3.11
   D-Fructose 1,6-bisphosphate + H2O => D-Fructose 6-phosphate + phosphate  (cytoplasm)
   Genes: 1094171.3.3784_8.peg or 1094171.3.4089_10.peg

13. Glucose-6-Phosphate Isomerase (PGI), EC 5.3.1.9
   D-Glucose 6-phosphate <=> D-Fructose 6-phosphate  (cytoplasm)
   Genes: 1094171.3.4493_27.peg

14. Phosphoglucomutase (PGMT), EC 5.4.2.2, 5.4.2.5, 5.4.2.8
   D-Glucose 1-phosphate <=> D-Glucose 6-phosphate  (cytoplasm)
   Genes: KPNIH11_RS25090

15. Salicin 6 phosphate glucohydrolase (6PHBG2), EC 3.2.1.86
   H2O + Salicin 6-phosphate => 2-(Hydroxymethyl)phenol + beta-D-glucose 6-phosphate  (cytoplasm)
   Genes: KPNIH11_RS21315 or WP_002913829.1 or KPNIH11_RS25740 or KPNIH11_RS27170 or WP_004148093.1 or WP_002895865.1 or KPNIH11_RS13380 or WP_002886908.1 or KPNIH11_RS04290 or KPNIH11_RS25955 or KPNIH11_RS06150 or WP_002901977.1 or WP_002916322.1 or WP_002912837.1 or KPNIH11_RS19205 or WP_002914881.1 or WP_002914970.1 or WP_002916322.1 or WP_002912837.1 or KPNIH11_RS19205 or WP_002914881.1 or WP_002914970.1 or KPNIH11_RS25955 or KPNIH11_RS06150 or WP_002901977.1 or WP_004148093.1 or WP_002895865.1 or KPNIH11_RS13380 or WP_002886908.1 or KPNIH11_RS04290 or WP_002913829.1 or KPNIH11_RS25740 or KPNIH11_RS27170

16. Arbutin 6-phosphate glucohydrolase (AB6PGH), EC 3.2.1.86
   Arbutin 6-phosphate + H2O => D-Glucose 6-phosphate + Hydroquinone  (cytoplasm)
   Genes: KPNIH11_RS13380 or WP_004148093.1 or WP_002895865.1 or WP_002886908.1 or KPNIH11_RS04290 or WP_002913829.1 or KPNIH11_RS27170 or KPNIH11_RS25740 or KPNIH11_RS19205 or WP_002912837.1 or WP_002916322.1 or WP_002914970.1 or WP_002914881.1 or WP_002901977.1 or KPNIH11_RS06150 or KPNIH11_RS25955

17. Arbutin 6-phosphate glucohydrolase (AB6PGH2), EC 3.2.1.86
   Arbutin 6-phosphate + H2O => beta-D-glucose 6-phosphate + Hydroquinone  (cytoplasm)
   Genes: KPNIH11_RS21315 or WP_004148093.1 or WP_002895865.1 or KPNIH11_RS13380 or WP_002886908.1 or KPNIH11_RS04290 or WP_002913829.1 or KPNIH11_RS25740 or KPNIH11_RS27170 or WP_002916322.1 or WP_002912837.1 or KPNIH11_RS19205 or WP_002914881.1 or WP_002914970.1 or KPNIH11_RS25955 or KPNIH11_RS06150 or WP_002901977.1 or KPNIH11_RS13380 or WP_004148093.1 or WP_002895865.1 or KPNIH11_RS04290 or WP_002886908.1 or WP_002913829.1 or KPNIH11_RS27170 or KPNIH11_RS25740 or KPNIH11_RS19205 or WP_002912837.1 or WP_002916322.1 or WP_002914970.1 or WP_002914881.1 or WP_002901977.1 or KPNIH11_RS06150 or KPNIH11_RS25955

18. alcohol dehydrogenase (ethanol) (ALCD2x), EC 1.1.1.1, 1.1.1.71
   Ethanol + NAD+ <=> Acetaldehyde + H+ + NADH  (cytoplasm)
   Genes: KPNIH11_RS16070 or WP_004151427.1 or WP_004151164.1 or KPNIH11_RS15000 or WP_002904422.1 or KPNIH11_RS07790 or KPNIH11_RS0128800 or KPNIH11_RS13920 or KPNIH11_RS18090 or WP_002886990.1 or WP_002901714.1 or WP_004151585.1 or WP_002901258.1 or KPNIH11_RS02940 or WP_004151164.1 or WP_004151427.1 or KPNIH11_RS16070 or KPNIH11_RS18090 or KPNIH11_RS13920 or KPNIH11_RS0128800 or KPNIH11_RS15000 or WP_002904422.1 or KPNIH11_RS07790 or WP_004151585.1 or WP_002901714.1 or WP_002886990.1 or WP_002901258.1 or KPNIH11_RS02940

19. Aldehyde Dehydrogenase (Acetaldehyde, NAD) (ALDD2x), EC 1.2.1.3, 1.2.1.5
   Acetaldehyde + H2O + NAD+ => Acetate + 2 H+ + NADH  (cytoplasm)
   Genes: KPNIH11_RS21005 or WP_002901243.1 or WP_002915818.1 or WP_004150814.1 or WP_004152003.1 or KPNIH11_RS11945 or WP_004151568.1 or WP_004151035.1 or KPNIH11_RS19065 or WP_004151810.1 or WP_004151779.1

20. Acetyl Coenzyme A Synthetase (ACS), EC 6.2.1.1
   Acetate + ATP + CoA => Acetyl-CoA + AMP + Diphosphate  (cytoplasm)
   Genes: WP_002885145.1 or KPNIH11_RS06400

21. pyruvate dehydrogenase (dihydrolipoamide) reversible (PDHbr), EC 2.3.1.12
   S-Acetyldihydrolipoamide + CoA <=> Acetyl-CoA + dihydrolipoamide  (cytoplasm)
   Genes: KPNIH11_RS23020 or KPNIH11_RS07500

22. pyruvate dehydrogenase (dihydrolipoamide dehydrogenase) (PDHc), EC 1.8.1.4
   dihydrolipoamide + NAD+ => H+ + lipoamide + NADH  (cytoplasm)
   Genes: KPNIH11_RS07495 or WP_004151782.1

23. Thiamin diphosphate carboxylase (THMPPC)
   Acetaldehyde + Thiamine diphosphate <=> Hydroxy ethyl Thiamin diphosphate  (cytoplasm)
   Genes: KPNIH11_RS26365 or KPNIH11_RS26365

24. aldehyde dehydrogenase D glyceraldehyde NAD (ALDD8x)
   D-Glyceraldehyde + H2O + NAD+ => D-glycerate + 2 H+ + NADH  (cytoplasm)
   Genes: WP_002915818.1 or WP_002901243.1 or KPNIH11_RS21005 or WP_004151035.1 or KPNIH11_RS19065 or WP_004151810.1 or WP_004151779.1 or WP_004151568.1 or WP_004152003.1 or WP_004150814.1 or KPNIH11_RS11945

25. 6-phospho-beta-glucosidase (BGLA1), EC 3.2.1.86
   6-Phospho-beta-D-glucosyl-(1,4)-D-glucose + H2O => D-Glucose 6-phosphate + D-glucose  (cytoplasm)
   Genes: WP_002886908.1 or KPNIH11_RS04290 or WP_002895865.1 or WP_004148093.1 or KPNIH11_RS13380 or KPNIH11_RS27170 or KPNIH11_RS25740 or WP_002913829.1 or WP_002914970.1 or WP_002914881.1 or KPNIH11_RS19205 or WP_002916322.1 or WP_002912837.1 or WP_002901977.1 or KPNIH11_RS25955 or KPNIH11_RS06150 or WP_004148093.1 or WP_002895865.1 or KPNIH11_RS13380 or WP_002886908.1 or KPNIH11_RS04290 or WP_002913829.1 or KPNIH11_RS25740 or KPNIH11_RS27170 or WP_002916322.1 or WP_002912837.1 or KPNIH11_RS19205 or WP_002914881.1 or WP_002914970.1 or KPNIH11_RS25955 or KPNIH11_RS06150 or WP_002901977.1

26. aldose 1-epimerase (glucose), reversible (GALM1r), EC 5.1.3.3
   beta D-glucose <=> D-glucose  (cytoplasm)
   Genes: WP_002914015.1 or KPNIH11_RS25345 or KPNIH11_RS25360

27. Hexokinase (D-Glucose:ATP) (HEX1), EC 2.7.1.1, 2.7.1.2
   ATP + D-glucose => ADP + D-Glucose 6-phosphate + H+  (cytoplasm)
   Genes: KPNIH11_RS26375 or WP_002913377.1 or KPNIH11_RS10890

28. Enolase (ENO), EC 4.2.1.11
   D-Glycerate 2-phosphate <=> H2O + Phosphoenolpyruvate  (cytoplasm)
   Genes: 1094171.3.1199_3.peg

29. Pyruvate Kinase (PYK), EC 2.7.1.40
   ADP + H+ + Phosphoenolpyruvate => ATP + Pyruvate  (cytoplasm)
   Genes: 1094171.3.2080_36.peg or 1094171.3.2509_36.peg

30. L-Lactate Dehydrogenase (LDH_L), EC 1.1.1.27
   L-lactate + NAD+ <=> H+ + NADH + Pyruvate  (cytoplasm)
   Genes: KPNIH11_RS16050 or KPNIH11_RS15275 or KPNIH11_RS07090 or WP_002904491.1 or WP_002904491.1 or KPNIH11_RS16050 or KPNIH11_RS15275 or KPNIH11_RS07090

31. phosphoenolpyruvate synthase (PPS), EC 2.7.9.2
   ATP + H2O + Pyruvate => AMP + 2 H+ + Phosphoenolpyruvate + phosphate  (cytoplasm)
   Genes: KPNIH11_RS15190 or WP_002909055.1

32. fructose-1-phosphate kinase (FRUK), EC 2.7.1.56
   ATP + D-Fructose 1-phosphate => ADP + D-Fructose 1,6-bisphosphate + H+  (cytoplasm)
   Genes: (unknown gene and (WP_002912941.1 or WP_002917970.1 or KPNIH11_RS27060)) or WP_002895144.1 or KPNIH11_RS25350

33. Glucose-1-phosphatase, irreversible (G1PPi)
   D-Glucose 1-phosphate + H2O => D-glucose + phosphate  (cytoplasm)
   Genes: KPNIH11_RS20750

34. glucose-1-phosphate adenylyltransferase (GLGC), EC 2.7.7.27
   ATP + D-Glucose 1-phosphate + H+ => ADP alpha-D-glucoside(2-) + Diphosphate  (cytoplasm)
   Genes: unknown gene and (WP_004151409.1 or KPNIH11_RS18445)

35. ATPD-glucose 6-phosphotransferase (HEXb), EC 2.7.1.1
   ATP + beta D-glucose => ADP + beta-D-glucose 6-phosphate + H+  (cytoplasm)
   Genes: KPNIH11_RS10890 or WP_002913377.1 or KPNIH11_RS26375

36. 3-Phospho-D-erythronate hydro-lyase (PEHL)
   3-Phospho-D-erythronate <=> H2O + Phosphoenol-4-deoxy-3-tetrulosonate  (cytoplasm)
   Genes: WP_004151109.1 or KPNIH11_RS26765

37. Phosphofructokinase (PFK_2), EC 2.7.1.11
   ATP + D-Tagatose 6-phosphate => ADP + H+ + D-Tagatose 1,6-biphosphate  (cytoplasm)
   Genes: ((WP_002917970.1 or WP_002912941.1 or KPNIH11_RS27060) and unknown gene) or KPNIH11_RS11015 or WP_002910406.1 or WP_002895144.1 or KPNIH11_RS25350